One subsystem of Path2Models BMID000000141532, a genome-scale metabolic model of Coxiella burnetii (strain Dugway 5J108-111): 22 reactions and 21 genes.
The model assigns no subsystems; reactions are grouped by the KEGG pathway of their KEGG reaction, so a group may be only a fragment of its pathway. Arrows are two-way because the pipeline did not curate directions.

1. CDP-diacylglycerol:L-serine 3-phosphatidyltransferase, EC 2.7.8.8
   H(+) + CMP + 3-sn-phosphatidyl-L-serine <-> a CDP-diacylglycerol + L-serine  (intracellular)
   Genes: CBUD_2011 or MetaCyc_GJTP_2116_MONOMER

2. CTP:phosphatidate cytidyltransferase, EC 2.7.7.41
   H(+) + diphosphate(3-) + a CDP-diacylglycerol <-> H(+) + a 1,2-diacylglycerol-3-phosphate + CTP(3-)  (intracellular)
   Genes: CBUD_0613 or MetaCyc_GJTP_654_MONOMER

3. Phosphatidylcholine phosphatidohydrolase, EC 3.1.4.4
   H(+) + a 1,2-diacylglycerol-3-phosphate + choline <-> a 1,2-diacyl-sn-glycero-3-phosphocholine + H2O  (intracellular)
   Genes: MetaCyc_GJTP_1142_MONOMER

4. Phosphatidylcholine 1-acylhydrolase, EC 3.1.1.32
   H(+) + 2-acylglycerophosphocholine + fatty acid anion <-> H(+) + a 1,2-diacyl-sn-glycero-3-phosphocholine + H2O  (intracellular)
   Genes: CBUD_1587 or MetaCyc_GJTP_1681_MONOMER

5. Phosphatidylcholine 2-acylhydrolase, EC 3.1.1.4
   H(+) + fatty acid anion + 1-acylglycerophosphocholine <-> H(+) + a 1,2-diacyl-sn-glycero-3-phosphocholine + H2O  (intracellular)
   Genes: CBUD_1587

6. Phosphatidylcholine cholinephosphohydrolase, EC 3.1.4.3
   H(+) + choline phosphate + 1,2-diacyl-sn-glycerol <-> a 1,2-diacyl-sn-glycero-3-phosphocholine + H2O  (intracellular)

7. acyl-CoA:1-acyl-sn-glycerol-3-phosphate 2-O-acyltransferase, EC 2.3.1.51
   a 1,2-diacylglycerol-3-phosphate + CoA <-> 1-acyl-sn-glycerol 3-phosphate + acyl-CoA  (intracellular)
   Genes: MetaCyc_GJTP_209_MONOMER

8. acyl-CoA:sn-glycerol-3-phosphate 1-O-acyltransferase, EC 2.3.1.15
   CoA + 1-acyl-sn-glycerol 3-phosphate <-> acyl-CoA + sn-glycerol 3-phosphate(2-)  (intracellular)
   Genes: CBUD_1323 or CBUD_1584 or MetaCyc_GJTP_1678_MONOMER

9. sn-Glycero-3-phosphoethanolamine glycerophosphohydrolase, EC 3.1.4.2, 3.1.4.46
   H2O + sn-glycero-3-phosphoethanolamine zwitterion <-> H(+) + ethanolamine + sn-glycerol 3-phosphate(2-)  (intracellular)
   Genes: CBUD_0653

10. L-1-phosphatidylethanolamine:L-serine phosphatidyltransferase, EC 2.7.8.29
   ethanolamine + 3-sn-phosphatidyl-L-serine <-> sn-glycero-3-phosphoethanolamine zwitterion + L-serine  (intracellular)
   Genes: CBUD_0055

11. Phosphatidylethanolamine 2-acylhydrolase, EC 3.1.1.4
   H2O + sn-glycero-3-phosphoethanolamine zwitterion <-> H(+) + fatty acid anion + 1-acyl-sn-glycero-3-phosphoethanolamine  (intracellular)
   Genes: CBUD_1587

12. Phosphatidylserine 1-acylhydrolase, EC 3.1.1.32
   H2O + 3-sn-phosphatidyl-L-serine <-> 2-acyl-sn-glycero-3-phosphoserine + fatty acid anion  (intracellular)
   Genes: CBUD_1587

13. Phosphatidylethanolamine 1-acylhydrolase, EC 3.1.1.32
   H2O + sn-glycero-3-phosphoethanolamine zwitterion <-> H(+) + fatty acid anion + 2-acyl-sn-glycero-3-phosphoethanolamine  (intracellular)
   Genes: CBUD_1587 or MetaCyc_GJTP_1681_MONOMER

14. Phsophatidyl-L-serine carboxy-lyase, EC 4.1.1.65
   H(+) + 3-sn-phosphatidyl-L-serine <-> CO(2) + sn-glycero-3-phosphoethanolamine zwitterion  (intracellular)
   Genes: CBUD_0055 or MetaCyc_GJTP_56_MONOMER

15. sn-Glycerol-3-phosphate:NAD+ 2-oxidoreductase, EC 1.1.1.261, 1.1.1.8, 1.1.1.94
   H(+) + NADH(2-) + glycerone phosphate <-> sn-glycerol 3-phosphate(2-) + NAD(+)  (intracellular)
   Genes: CBUD_0466

16. sn-Glycerol-3-phosphate:NADP+ 2-oxidoreductase, EC 1.1.1.261, 1.1.1.94
   H(+) + NADPH + glycerone phosphate <-> NADP(+) + sn-glycerol 3-phosphate(2-)  (intracellular)
   Genes: CBUD_0466 or MetaCyc_GJTP_500_MONOMER

17. sn-Glycerol-3-phosphate:(acceptor) 2-oxidoreductase, EC 1.1.5.3, 1.1.99.5
   H(+) + sn-glycerol 3-phosphate(2-) + FAD <-> H(+) + FADH2 + glycerone phosphate  (intracellular)
   Genes: CBUD_1143

18. sn-Glycero-3-phosphocholine glycerophosphohydrolase, EC 3.1.4.2, 3.1.4.46
   H2O + L-alpha-glycerophosphocholine <-> H(+) + sn-glycerol 3-phosphate(2-) + choline  (intracellular)
   Genes: CBUD_0653

19. CDP-diacylglycerol:sn-glycerol-3-phosphate 3-phosphatidyltransferase, EC 2.7.8.5
   H(+) + CMP + 3-(3-sn-phosphatidyl)-sn-glycerol 1-phosphate <-> a CDP-diacylglycerol + sn-glycerol 3-phosphate(2-)  (intracellular)
   Genes: CBUD_1012 or MetaCyc_GJTP_1071_MONOMER

20. CDP-diacylglycerol:phosphatidylglycerol 3-phosphatidyltransferase, EC 2.7.8.-, 2.7.8.5
   H(+) + CMP + a cardiolipin <-> a CDP-diacylglycerol + sn-glycerol 3-phosphate(2-)  (intracellular)
   Genes: CBUD_2014 or MetaCyc_GJTP_2118_MONOMER

21. R07390, EC 2.7.8.-
   alditol + a cardiolipin <-> 2 sn-glycerol 3-phosphate(2-)  (intracellular)
   Genes: CBUD_2014 or MetaCyc_GJTP_2118_MONOMER

22. Phosphatidylglycerophosphate phosphohydrolase, EC 3.1.3.27
   H2O + 3-(3-sn-phosphatidyl)-sn-glycerol 1-phosphate <-> sn-glycerol 3-phosphate(2-) + phosphate  (intracellular)

Genes: CBUD_2011, MetaCyc_GJTP_2116_MONOMER, CBUD_1323, CBUD_1584, MetaCyc_GJTP_1678_MONOMER, CBUD_1587, MetaCyc_GJTP_1681_MONOMER, CBUD_0653, CBUD_0466, MetaCyc_GJTP_500_MONOMER, CBUD_1143, CBUD_0613, MetaCyc_GJTP_654_MONOMER, CBUD_0055, MetaCyc_GJTP_56_MONOMER, CBUD_1012, MetaCyc_GJTP_1071_MONOMER, CBUD_2014, MetaCyc_GJTP_2118_MONOMER, MetaCyc_GJTP_1142_MONOMER, MetaCyc_GJTP_209_MONOMER

Subsystem: Glycerophospholipid metabolism